Lactobacillus salivarius strain CCuG47826 (Tjmoutinho/Lactobacillus): Starch and sucrose metabolism
Organism: Ligilactobacillus salivarius
6 reactions and 7 genes.
The model file names no subsystems; reactions are grouped by the subsystem or pathway that their identifiers have in BiGG, VMH, KEGG or MetaCyc, so a group may be only a fragment of its pathway.

1. ATP:alpha-D-glucose-1-phosphate adenylyltransferase, EC 2.7.7.27
   ATP + Glucose-1-phosphate ⇌ PPi + ADPglucose  (cytosol)
   Genes: 1624__SBML_DOT<SBML_DOT__peg_._652 and 1624__SBML_DOT<SBML_DOT__peg_._653

2. alpha,alpha-Trehalose:orthophosphate beta-D-glucosyltransferase, EC 2.4.1.64
   Phosphate + TRHL ⇌ D-Glucose + beta-D-Glucose 1-phosphate  (cytosol)
   Genes: 1624__SBML_DOT<SBML_DOT__peg_._640

3. Maltose:phosphate 1-beta-D-glucosyltransferase, EC 2.4.1.8
   Phosphate + Maltose ⇌ D-Glucose + beta-D-Glucose 1-phosphate  (cytosol)
   Genes: 1624__SBML_DOT<SBML_DOT__peg_._640

4. alpha,alpha-Trehalose-6-phosphate phosphoglucohydrolase, EC 3.2.1.122, 3.2.1.93
   H2O + Trehalose 6-phosphate ⇌ D-Glucose + D-glucose-6-phosphate  (cytosol)
   Genes: 1624__SBML_DOT<SBML_DOT__peg_._554 or 1624__SBML_DOT<SBML_DOT__peg_._862

5. beta-D-Glucose 1-phosphate 1,6-phosphomutase, EC 5.4.2.6
   beta-D-Glucose 1-phosphate ⇌ beta-D-Glucose 6-phosphate  (cytosol)
   Genes: 1624__SBML_DOT<SBML_DOT__peg_._639 or 1624__SBML_DOT<SBML_DOT__peg_._639

6. 3-phospho-D-glyceroyl-phosphate:alpha-D-glucose-1-phosphate 6-phosphotransferase, EC 2.7.1.106
   H+ + Glucose-1-phosphate + 1,3-Bisphospho-D-glycerate ⇌ 3-Phosphoglycerate + alpha-D-glucose-1,6-biphosphate  (cytosol)
   Genes: 1624__SBML_DOT<SBML_DOT__peg_._109